One subsystem of AUG25_reduced_model_CF_ZeLa_P4_Bio148 (LewisLabUCSD/iCHO3K), a genome-scale metabolic model of an organism or community that the file does not name: 48 reactions and 14 genes.

1. 7-glutamyl-10FTHF transport, lysosomal
   10-formyltetrahydrofolate-[glu](7) [cytosol] => 10-formyltetrahydrofolate-[glu](7) [lysosome]

2. 10-Formyltetrahydrofolate lysosomal transport via diffusion
   10-formyltetrahydrofolate [cytosol] <=> 10-formyltetrahydrofolate [lysosome]

3. 7-glutamyl-DHF transport, lysosomal
   heptaglutamyl folate (dhf) [cytosol] => heptaglutamyl folate (dhf) [lysosome]

4. 7-glutamyl-THF transport, lysosomal
   heptaglutamyl folate (thf) [cytosol] => heptaglutamyl folate (thf) [lysosome]

5. N-acetyl-galactosamine lysosomal efflux
   n-acetyl-d-galactosamine [lysosome] => n-acetyl-d-galactosamine [cytosol]

6. N-acetyl-glucosamine lysosomal efflux
   n-acetyl-d-glucosamine [lysosome] <=> n-acetyl-d-glucosamine [cytosol]

7. N-acetylneuraminate transport into lysososme
   H+ [cytosol] + n-acetylneuraminate [cytosol] <=> H+ [lysosome] + n-acetylneuraminate [lysosome]
   Genes: Slc17a5

8. adenosine facilated transport from lysosome
   adenosine [lysosome] <=> adenosine [cytosol]
   Genes: Slc29a3

9. BiGGRxn76
   hyaluronan [cytosol] <=> hyaluronan [lysosome]
   Genes: Hyal2 or Hyal1 or Hyal3 or Hyal4 or Cemip2 or LOC100759710 or LOC100759996 or LOC100760289 or Cemip or LOC100764094 or LOC100767253 or LOC103158809

10. CoA transport in lysosome via diffusion
   CoA [cytosol] <=> CoA [lysosome]

11. chondroitin sulfate A transport, extracellular to lysosome
   chondroitin sulfate a (galnac4s-glca) proteoglycan [extracellular space] => chondroitin sulfate a (galnac4s-glca) proteoglycan [lysosome]

12. chondroitin sulfate C transport, extracellular to lysosome
   chondroitin sulfate c (galnac6s-glca) proteoglycan [extracellular space] => chondroitin sulfate c (galnac6s-glca) proteoglycan [lysosome]

13. chondroitin sulfate D transport, extracellular to lysosome
   chondroitin sulfate d (glcnac6s-glca2s) proteoglycan [extracellular space] => chondroitin sulfate d (glcnac6s-glca2s) proteoglycan [lysosome]

14. chondroitin sulfate E transport, extracellular to lysosome
   chondroitin sulfate e (galnac4,6dis-glca) proteoglycan [extracellular space] => chondroitin sulfate e (galnac4,6dis-glca) proteoglycan [lysosome]

15. dihydrofolate reversible lysosomal transport
   7,8-dihydrofolate [cytosol] <=> 7,8-dihydrofolate [lysosome]

16. L-fucose efflux from lysosome
   l-fucose [lysosome] => l-fucose [cytosol]

17. galgluside hs intracellular transport
   galactosyl glucosyl ceramide [cytosol] <=> galactosyl glucosyl ceramide [lysosome]

18. galactose efflux from lysosome
   d-galactose [lysosome] => d-galactose [cytosol]

19. globoside intracellular transport
   globoside [cytosol] <=> globoside [lysosome]

20. glucuronate transport, lysososme
   H+ [cytosol] + d-glucuronate [cytosol] <=> H+ [lysosome] + d-glucuronate [lysosome]
   Genes: Slc17a5

21. Glutamate transport, lysosomal
   l-glutamate(1-) [lysosome] => l-glutamate(1-) [cytosol]

22. Ganglioside Gm1 Endocytosis
   ganglioside gm1 [extracellular space] => ganglioside gm1 [lysosome]

23. guanosine facilated transport from lysosome
   guanosine [lysosome] <=> guanosine [cytosol]
   Genes: Slc29a3

24. H2O transport, lysosomal
   h2o [cytosol] <=> h2o [lysosome]

25. keratan sulfate II (core 2) transport, extracellular to lysosome
   keratan sulfate ii (core 2-linked) [extracellular space] => keratan sulfate ii (core 2-linked) [lysosome]

26. keratan sulfate II (core 4) transport, extracellular to lysosome
   keratan sulfate ii (core 4-linked) [extracellular space] => keratan sulfate ii (core 4-linked) [lysosome]

27. keratan sulfate I transport, extracellular to lysosome
   keratan sulfate i [extracellular space] => keratan sulfate i [lysosome]

28. mannose efflux from lysosome
   d-mannose [lysosome] => d-mannose [cytosol]

29. Sulfate transport (lysosome)
   sulfate [lysosome] <=> sulfate [cytosol]

30. SameRxns112
   amp c10h12n5o7p [lysosome] <=> amp c10h12n5o7p [cytosol]

31. SameRxns113
   deoxyguanosine [lysosome] <=> deoxyguanosine [cytosol]

32. SameRxns114
   DGMP [lysosome] <=> dgmp c10h12n5o7p [cytosol]

33. SameRxns115
   gmp c10h12n5o8p [lysosome] <=> gmp c10h12n5o8p [cytosol]

34. SameRxns116
   2-deoxyadenosine [lysosome] <=> deoxyadenosine [cytosol]

35. SameRxns119
   ump c9h11n2o9p [lysosome] <=> ump c9h11n2o9p [cytosol]

36. SameRxns120
   2'-deoxycytidine [lysosome] <=> deoxycytidine [cytosol]

37. SameRxns121
   dtmp c10h13n2o8p [lysosome] <=> dtmp c10h13n2o8p [cytosol]

38. 5,6,7,8-Tetrahydrofolate transport, diffusion, lysosomal
   5,6,7,8-tetrahydrofolate [cytosol] <=> 5,6,7,8-tetrahydrofolate [lysosome]

39. thymidine facilated transport from lysosome
   thymidine c10h14n2o5 [lysosome] <=> thymidine c10h14n2o5 [cytosol]
   Genes: Slc29a3

40. Uridine facilated transport from lysosome
   uridine [lysosome] <=> uridine [cytosol]
   Genes: Slc29a3

41. cholesterol vesicular transport
   chsterol c [lysosome] <=> chsterol c [cytosol]

42. Facilitated diffusion
   phosphate [lysosome] => phosphate [cytosol]

43. Xylose efflux from lysosome
   aldehydo-d-xylose [lysosome] => aldehydo-d-xylose [cytosol]

44. dCMP transport to lysosol
   dcmp c9h12n3o7p [cytosol] <=> DCMP [lysosome]

45. Transport of Dephospho Coenzyme A via Diffusion, Lysosomal
   dephospho coenzyme a [lysosome] <=> dephospho-coa [cytosol]

46. HMR_8491
   damp c10h12n5o6p [cytosol] <=> damp(2-) [lysosome]

47. Transport of Gd1B
   gd1b [cytosol] <=> gd1b [lysosome]

48. Adenosine 3', 5'-Bisphosphate Lysosome Transport
   adenosine 3',5'-bismonophosphate [lysosome] => adenosine 3',5'-bismonophosphate [cytosol]

Subsystem: TRANSPORT, LYSOSOMAL